Murein Biosynthesis in Vibrio mediterranei NBRC 15635
Subsystem of EMBL GEMs Vibrio mediterranei NBRC 15635, a genome-scale metabolic model of Vibrio mediterranei NBRC 15635. It holds 12 reactions and 8 genes.
The model file names no subsystems; reactions are grouped by the subsystem or pathway that their identifiers have in BiGG, VMH, KEGG or MetaCyc, so a group may be only a fragment of its pathway.

1. Murein D,D-carboxypeptidase (murein5p3p) (periplasm) (MDDCP5pp), EC 3.4.16.4
   H2O + Two linked disacharide pentapeptide and tripeptide murein units (uncrosslinked, middle of chain) → D-Alanine + Two linked disacharide tetrapeptide and tripeptide murein units (uncrosslinked, middle of chain)  (periplasm)
   Genes: HOP38_RS03090 or WP_062456827.1

2. Murein L,D-carboxypeptidase (murein4p3p) (periplasm) (MLDCP2Bpp), EC 3.4.17.13
   H2O + Two linked disacharide tetrapeptide and tripeptide murein units (uncrosslinked, middle of chain) → D-Alanine + Two linked disacharide tripeptide murein units (uncrosslinked, middle of chain)  (periplasm)

3. Murein polymerizing transglycosylase (MPTG)
   2 Undecaprenyl-diphospho-N-acetylmuramoyl-(N-acetylglucosamine)-L-ala-D-glu-meso-2,6-diaminopimeloyl-D-ala-D-ala [cytosol] → 2 H+ [cytosol] + 2 Undecaprenyl diphosphate [cytosol] + Two linked disacharide pentapeptide murein units (uncrosslinked, middle of chain) [periplasm]
   Genes: WP_062459893.1 or WP_062463054.1 or (WP_062459893.1 and WP_096441845.1) or (WP_062463054.1 and WP_096441845.1)

4. Murein crosslinking transpeptidase 1A:(A2pm->D-ala) (periplasm) (MCTP1App)
   Two linked disacharide pentapeptide murein units (uncrosslinked, middle of chain) → D-Alanine + Two disacharide linked murein units, pentapeptide crosslinked tetrapeptide (A2pm->D-ala) (middle of chain)  (periplasm)
   Genes: HOP38_RS13815 or mrdA or WP_062459893.1 or WP_062463054.1

5. Murein D,D-carboxypeptidase (murein5px4p) (periplasm) (MDDCP1pp), EC 3.4.16.4
   H2O + Two disacharide linked murein units, pentapeptide crosslinked tetrapeptide (A2pm->D-ala) (middle of chain) → D-Alanine + Two disacharide linked murein units, tetrapeptide corsslinked tetrapeptide (A2pm->D-ala) (middle of chain)  (periplasm)
   Genes: HOP38_RS03090 or WP_062456827.1

6. Murein L,D-carboxypeptidase (murein5px4p) (periplasm) (MLDCP1App), EC 3.4.17.13
   H2O + Two disacharide linked murein units, pentapeptide crosslinked tetrapeptide (A2pm->D-ala) (middle of chain) → D-Alanyl-D-alanine + Two disacharide linked murein units, tripeptide crosslinked tetrapeptide (A2pm->D-ala) (middle of chain)  (periplasm)

7. Murein crosslinking transpeptidase 1B:(A2pm->A2pm) (periplasm) (MCTP1Bpp)
   Two linked disacharide pentapeptide murein units (uncrosslinked, middle of chain) → D-Alanyl-D-alanine + Two disacharide linked murein units, pentapeptide corsslinked tripeptide (A2pm->A2pm) (middle of chain)  (periplasm)
   Genes: WP_062459893.1 or WP_062463054.1

8. Murein D,D-carboxypeptidase (murein5p5p) (periplasm) (MDDCP3pp), EC 3.4.16.4
   H2O + Two linked disacharide pentapeptide murein units (uncrosslinked, middle of chain) → D-Alanine + Two linked disacharide pentapeptide and tetrapeptide murein units (uncrosslinked, middle of chain)  (periplasm)
   Genes: HOP38_RS03090 or WP_062456827.1

9. Murein D,D-carboxypeptidase (murein5p4p) (periplasm) (MDDCP4pp), EC 3.4.16.4
   H2O + Two linked disacharide pentapeptide and tetrapeptide murein units (uncrosslinked, middle of chain) → D-Alanine + Two linked disacharide tetrapeptide murein units (uncrosslinked, middle of chain)  (periplasm)
   Genes: HOP38_RS03090 or WP_062456827.1

10. Murein polymerizing transglycosylase 2 (three linked units) (MPTG2)
   Undecaprenyl-diphospho-N-acetylmuramoyl-(N-acetylglucosamine)-L-ala-D-glu-meso-2,6-diaminopimeloyl-D-ala-D-ala [cytosol] + Two linked disacharide pentapeptide murein units (uncrosslinked, middle of chain) [periplasm] → H+ [cytosol] + Undecaprenyl diphosphate [cytosol] + Three linked disacharide pentapeptide murein units (uncrosslinked, middle of chain) [periplasm]
   Genes: WP_062455659.1 or WP_062459893.1 or WP_062463054.1 or (WP_062459893.1 and WP_096441845.1) or (WP_062463054.1 and WP_096441845.1)

11. Murein crosslinking transpeptidase 1A:(A2pm->D-ala) (periplasm) (MCTP2App)
   Three linked disacharide pentapeptide murein units (uncrosslinked, middle of chain) → 2 D-Alanine + Three disacharide linked murein units (pentapeptide crosslinked tetrapeptide (A2pm->D-ala) tetrapeptide corsslinked tetrapeptide (A2pm->D-ala)) (middle of chain)  (periplasm)
   Genes: HOP38_RS13815 or mrdA or WP_062459893.1 or WP_062463054.1

12. Murein D,D-carboxypeptidase (murein5px4px4p) (periplasm) (MDDCP2pp), EC 3.4.16.4
   H2O + Three disacharide linked murein units (pentapeptide crosslinked tetrapeptide (A2pm->D-ala) tetrapeptide corsslinked tetrapeptide (A2pm->D-ala)) (middle of chain) → D-Alanine + Three disacharide linked murein units (tetrapeptide crosslinked tetrapeptide (A2pm->D-ala) & tetrapeptide corsslinked tetrapeptide (A2pm->D-ala)) (middle of chain)  (periplasm)
   Genes: HOP38_RS03090 or WP_062456827.1